One carbon pool by folate - Prochlorococcus marinus NATL2A
KEGG pathway pmn00670
Organism: Prochlorococcus marinus NATL2A (Prokaryotes > Bacteria > Cyanobacteriota > Prochlorococcus)
Projected from a reference pathway through KEGG orthologs, so not all of it need apply to this organism.
Class: Metabolism > Metabolism of cofactors and vitamins

[C1-unit interconversion, prokaryotes (module M00140, partly present)]
Step 1: Tetrahydrofolate <=> 5,10-Methylenetetrahydrofolate. 5,10-Methylenetetrahydrofolate + Glycine + H2O <=> Tetrahydrofolate + L-Serine (R00945, EC 2.1.2.1). Catalysed by glycine hydroxymethyltransferase: PMN2A_1624.
Step 2: 5,10-Methylenetetrahydrofolate <=> 5,10-Methenyltetrahydrofolate. 5,10-Methylenetetrahydrofolate + NADP+ <=> 5,10-Methenyltetrahydrofolate + NADPH (R01220, EC 1.5.1.5). Catalysed by methylenetetrahydrofolate dehydrogenase (NADP+) / methenyltetrahydrofolate cyclohydrolase: PMN2A_0682.
Step 3: 5,10-Methenyltetrahydrofolate <=> 10-Formyltetrahydrofolate. 5,10-Methenyltetrahydrofolate + H2O <=> 10-Formyltetrahydrofolate + H+ (R01655, EC 3.5.4.9). Catalysed by methylenetetrahydrofolate dehydrogenase (NADP+) / methenyltetrahydrofolate cyclohydrolase: PMN2A_0682.
Step 4: 10-Formyltetrahydrofolate <=> Tetrahydrofolate. Reaction R00943. No gene is listed for this step.

[Further reactions]
- 5-Methyltetrahydrofolate <=> Tetrahydrofolate. 5-Methyltetrahydrofolate + L-Homocysteine <=> Tetrahydrofolate + L-Methionine (R00946, EC 2.1.1.13). Catalysed by 5-methyltetrahydrofolate--homocysteine methyltransferase: PMN2A_0333.
- Tetrahydrofolate <=> 5,10-Methylenetetrahydrofolate. [Protein]-S8-aminomethyldihydrolipoyllysine + Tetrahydrofolate <=> Dihydrolipoylprotein + 5,10-Methylenetetrahydrofolate + Ammonia (R04125, EC 2.1.2.10). Catalysed by glycine cleavage system T protein (aminomethyltransferase): PMN2A_1289.
- 5,10-Methylenetetrahydrofolate <=> Tetrahydrofolate. 5,10-Methylenetetrahydrofolate + dUMP + NADPH + H+ <=> Tetrahydrofolate + dTMP + NADP+ (R06613, EC 2.1.1.148). Catalysed by thymidylate synthase (FAD): PMN2A_1609.
- 5,10-Methylenetetrahydrofolate => 5-Methyltetrahydrofolate. 5-Methyltetrahydrofolate + NAD+ <=> 5,10-Methylenetetrahydrofolate + NADH + H+ (R07168, EC 1.5.1.54). Catalysed by methylenetetrahydrofolate reductase (NADH): PMN2A_1519.
- 5,10-Methenyltetrahydrofolate => Folinic acid. Folinic acid <=> 5,10-Methenyltetrahydrofolate + H2O (R02300, EC 2.1.2.10). Catalysed by glycine cleavage system T protein (aminomethyltransferase): PMN2A_1289.
- Folinic acid => 5,10-Methenyltetrahydrofolate. ATP + Folinic acid + H+ <=> ADP + Orthophosphate + 5,10-Methenyltetrahydrofolate (R02301, EC 6.3.3.2). Catalysed by 5-formyltetrahydrofolate cyclo-ligase: PMN2A_0700.
- 5,10-Methenyltetrahydrofolate => Tetrahydrofolate. 5'-Phosphoribosylglycinamide + 5,10-Methenyltetrahydrofolate + H2O <=> 5'-Phosphoribosyl-N-formylglycinamide + Tetrahydrofolate (R04326, EC 2.1.2.2). Catalysed by phosphoribosylglycinamide formyltransferase 1: PMN2A_0319, PMN2A_0821.
- 10-Formyltetrahydrofolate => Tetrahydrofolate. 10-Formyltetrahydrofolate + H2O <=> Formate + Tetrahydrofolate (R00944, EC 3.5.1.10). Catalysed by formyltetrahydrofolate deformylase: PMN2A_1311.
- 10-Formyltetrahydrofolate => Tetrahydrofolate. L-Methionyl-tRNA + 10-Formyltetrahydrofolate <=> Tetrahydrofolate + N-Formylmethionyl-tRNA (R03940, EC 2.1.2.9). Catalysed by methionyl-tRNA formyltransferase: PMN2A_0366.
- 10-Formyltetrahydrofolate <=> Tetrahydrofolate. 10-Formyltetrahydrofolate + 5'-Phosphoribosylglycinamide <=> Tetrahydrofolate + 5'-Phosphoribosyl-N-formylglycinamide (R04325, EC 2.1.2.2). Catalysed by phosphoribosylglycinamide formyltransferase 1: PMN2A_0319, PMN2A_0821.
- 10-Formyltetrahydrofolate <=> Tetrahydrofolate. 10-Formyltetrahydrofolate + 1-(5'-Phosphoribosyl)-5-amino-4-imidazolecarboxamide <=> Tetrahydrofolate + 1-(5'-Phosphoribosyl)-5-formamido-4-imidazolecarboxamide (R04560, EC 2.1.2.3). Catalysed by phosphoribosylaminoimidazolecarboxamide formyltransferase / IMP cyclohydrolase: PMN2A_1632.

[Modules complete in this genome]
- Glycine cleavage system (M00621)
